Exchange and demand reactions in Klebsiella pneumoniae subsp pneumoniae ST258 K28BO
Subsystem of AGORA2 Klebsiella pneumoniae subsp pneumoniae ST258 K28BO, a genome-scale metabolic model of Klebsiella pneumoniae subsp pneumoniae ST258 K28BO, version 2.01. It holds 1 reaction.

Boundary reactions, extracellular, both ways: mucolactone.